KBase model GCF_001027285.1: Fatty Acid Degradation
Organism: Archangium gephyra
6 reactions and 22 genes.
The model file names no subsystems; reactions are grouped by the subsystem or pathway that their identifiers have in BiGG, VMH, KEGG or MetaCyc, so a group may be only a fragment of its pathway.

- NAD + (S)-3-Hydroxybutyryl-CoA ⇌ NADH + H+ + Acetoacetyl-CoA in the cytosol. (S)-3-Hydroxybutanoyl-CoA:NAD+ oxidoreductase (EC 1.1.1.211, 1.1.1.35), encoded by AA314_RS17125 and AA314_RS34325 and AA314_RS17985. KEGG R01975.
- 2 Acetyl-CoA ⇌ CoA + Acetoacetyl-CoA in the cytosol. Acetyl-CoA:acetyl-CoA C-acetyltransferase (EC 2.3.1.9), encoded by (AA314_RS41610 and AA314_RS22335 and AA314_RS50995 and AA314_RS20555 and AA314_RS17990 and AA314_RS32815 and AA314_RS26900 and AA314_RS17120) or (AA314_RS13330 and AA314_RS41610 and AA314_RS22335 and AA314_RS50995 and AA314_RS20555 and AA314_RS17990 and AA314_RS17120 and AA314_RS26900). KEGG R00238.
- NADH + H+ + (2E)-Octenoyl-CoA → NAD + Octanoyl-CoA in the cytosol. acyl-CoA dehydrogenase (octanoyl-CoA), encoded by AA314_RS28540 and AA314_RS36730.
- NADH + H+ + (2E)-Tetradecenoyl-CoA → NAD + Myristoyl-CoA in the cytosol. acyl-CoA dehydrogenase (tetradecanoyl-CoA), encoded by AA314_RS28540 and AA314_RS36730.
- (S)-3-Hydroxybutyryl-CoA ⇌ (R)-3-Hydroxybutanoyl-CoA in the cytosol. (S)-3-Hydroxybutanoyl-CoA 3-epimerase (EC 5.1.2.3), encoded by AA314_RS17125 and AA314_RS34325. KEGG R03276.
- (S)-3-Hydroxybutyryl-CoA ⇌ H2O + Crotonyl-CoA in the cytosol. (S)-3-Hydroxybutanoyl-CoA hydro-lyase (EC 4.2.1.-, 4.2.1.17, 4.2.1.55), encoded by AA314_RS08775 and AA314_RS40370 and AA314_RS17125 and AA314_RS31435 and AA314_RS39035 and AA314_RS48510 and AA314_RS40895 and AA314_RS11640 and AA314_RS31090 and AA314_RS34325. KEGG R03026.

Genes: AA314_RS17125, AA314_RS34325, AA314_RS17985, AA314_RS41610, AA314_RS22335, AA314_RS50995, AA314_RS20555, AA314_RS17990, AA314_RS32815, AA314_RS26900, AA314_RS17120, AA314_RS13330, AA314_RS28540, AA314_RS36730, AA314_RS08775, AA314_RS40370, AA314_RS31435, AA314_RS39035, AA314_RS48510, AA314_RS40895, AA314_RS11640, AA314_RS31090